# Metabolic pathways - Pseudomonas germanica (part 1 of 6)
KEGG pathway pgf01100
Organism: Pseudomonas germanica (Prokaryotes > Bacteria > other Gammaproteobacteria > Pseudomonas)
The steps and any description are KEGG's general ones. This genome's genes are matched to them by orthology.
Only part of this genome's gene assignments is listed here.
Class: Pathway map

beta-Oxidation (module M00087, complete in this genome)
(1) Palmitoyl-CoA <=> trans-Hexadec-2-enoyl-CoA. Palmitoyl-CoA + FAD <=> trans-Hexadec-2-enoyl-CoA + FADH2 (R01279, EC 1.3.8.7). Catalysed by acyl-CoA dehydrogenase: J0G10_10435.
(2) trans-Hexadec-2-enoyl-CoA <=> (S)-3-Hydroxyhexadecanoyl-CoA. (S)-3-Hydroxyhexadecanoyl-CoA <=> trans-Hexadec-2-enoyl-CoA + H2O (R04738, EC 4.2.1.17). Catalysed by enoyl-CoA hydratase: J0G10_15610; 3-hydroxyacyl-CoA dehydrogenase / enoyl-CoA hydratase / 3-hydroxybutyryl-CoA epimerase: J0G10_10070; 3-hydroxyacyl-CoA dehydrogenase / enoyl-CoA hydratase / 3-hydroxybutyryl-CoA epimerase / enoyl-CoA isomerase: fadB (J0G10_20855).
(3) (S)-3-Hydroxyhexadecanoyl-CoA <=> 3-Oxopalmitoyl-CoA. (S)-3-Hydroxyhexadecanoyl-CoA + NAD+ <=> 3-Oxopalmitoyl-CoA + NADH + H+ (R04737, EC 1.1.1.35). Catalysed by 3-hydroxyacyl-CoA dehydrogenase / enoyl-CoA hydratase / 3-hydroxybutyryl-CoA epimerase: J0G10_10070; 3-hydroxyacyl-CoA dehydrogenase / enoyl-CoA hydratase / 3-hydroxybutyryl-CoA epimerase / enoyl-CoA isomerase: fadB.
(4) 3-Oxopalmitoyl-CoA <=> Tetradecanoyl-CoA + Acetyl-CoA. Tetradecanoyl-CoA + Acetyl-CoA <=> CoA + 3-Oxopalmitoyl-CoA (R03991, EC 2.3.1.16). Catalysed by acetyl-CoA acyltransferase: fadA (J0G10_20850).
(5) Tetradecanoyl-CoA <=> trans-Tetradec-2-enoyl-CoA. Tetradecanoyl-CoA + FAD <=> trans-Tetradec-2-enoyl-CoA + FADH2 (R03990, EC 1.3.8.7). Catalysed by acyl-CoA dehydrogenase: J0G10_10435.
(6) trans-Tetradec-2-enoyl-CoA <=> (S)-3-Hydroxytetradecanoyl-CoA. (S)-3-Hydroxytetradecanoyl-CoA <=> trans-Tetradec-2-enoyl-CoA + H2O (R04740, EC 4.2.1.17). Catalysed by enoyl-CoA hydratase: J0G10_15610; 3-hydroxyacyl-CoA dehydrogenase / enoyl-CoA hydratase / 3-hydroxybutyryl-CoA epimerase: J0G10_10070; 3-hydroxyacyl-CoA dehydrogenase / enoyl-CoA hydratase / 3-hydroxybutyryl-CoA epimerase / enoyl-CoA isomerase: fadB.
(7) (S)-3-Hydroxytetradecanoyl-CoA <=> 3-Oxotetradecanoyl-CoA. (S)-3-Hydroxytetradecanoyl-CoA + NAD+ <=> 3-Oxotetradecanoyl-CoA + NADH (R04739, EC 1.1.1.35). Catalysed by 3-hydroxyacyl-CoA dehydrogenase / enoyl-CoA hydratase / 3-hydroxybutyryl-CoA epimerase: J0G10_10070; 3-hydroxyacyl-CoA dehydrogenase / enoyl-CoA hydratase / 3-hydroxybutyryl-CoA epimerase / enoyl-CoA isomerase: fadB.
(8) 3-Oxotetradecanoyl-CoA <=> Lauroyl-CoA + Acetyl-CoA. Lauroyl-CoA + Acetyl-CoA <=> CoA + 3-Oxotetradecanoyl-CoA (R03858, EC 2.3.1.16). Catalysed by acetyl-CoA acyltransferase: fadA.
(9) Lauroyl-CoA <=> 2-trans-Dodecenoyl-CoA. Lauroyl-CoA + FAD <=> 2-trans-Dodecenoyl-CoA + FADH2 (R03857, EC 1.3.8.7). Catalysed by acyl-CoA dehydrogenase: J0G10_10435.
(10) 2-trans-Dodecenoyl-CoA <=> (S)-3-Hydroxydodecanoyl-CoA. (S)-3-Hydroxydodecanoyl-CoA <=> 2-trans-Dodecenoyl-CoA + H2O (R04170, EC 4.2.1.17). Catalysed by enoyl-CoA hydratase: J0G10_15610; 3-hydroxyacyl-CoA dehydrogenase / enoyl-CoA hydratase / 3-hydroxybutyryl-CoA epimerase: J0G10_10070; 3-hydroxyacyl-CoA dehydrogenase / enoyl-CoA hydratase / 3-hydroxybutyryl-CoA epimerase / enoyl-CoA isomerase: fadB.
(11) (S)-3-Hydroxydodecanoyl-CoA <=> 3-Oxododecanoyl-CoA. (S)-3-Hydroxydodecanoyl-CoA + NAD+ <=> 3-Oxododecanoyl-CoA + NADH + H+ (R04741, EC 1.1.1.35). Catalysed by 3-hydroxyacyl-CoA dehydrogenase / enoyl-CoA hydratase / 3-hydroxybutyryl-CoA epimerase: J0G10_10070; 3-hydroxyacyl-CoA dehydrogenase / enoyl-CoA hydratase / 3-hydroxybutyryl-CoA epimerase / enoyl-CoA isomerase: fadB.
(12) 3-Oxododecanoyl-CoA <=> Decanoyl-CoA + Acetyl-CoA. Decanoyl-CoA + Acetyl-CoA <=> CoA + 3-Oxododecanoyl-CoA (R04742, EC 2.3.1.16). Catalysed by acetyl-CoA acyltransferase: fadA.
(13) Decanoyl-CoA <=> trans-Dec-2-enoyl-CoA. Decanoyl-CoA + FAD <=> trans-Dec-2-enoyl-CoA + FADH2 (R04754, EC 1.3.8.7). Catalysed by acyl-CoA dehydrogenase: J0G10_10435.
(14) trans-Dec-2-enoyl-CoA <=> (S)-Hydroxydecanoyl-CoA. (S)-Hydroxydecanoyl-CoA <=> trans-Dec-2-enoyl-CoA + H2O (R04744, EC 4.2.1.17). Catalysed by enoyl-CoA hydratase: J0G10_15610; 3-hydroxyacyl-CoA dehydrogenase / enoyl-CoA hydratase / 3-hydroxybutyryl-CoA epimerase: J0G10_10070; 3-hydroxyacyl-CoA dehydrogenase / enoyl-CoA hydratase / 3-hydroxybutyryl-CoA epimerase / enoyl-CoA isomerase: fadB.
(15) (S)-Hydroxydecanoyl-CoA <=> 3-Oxodecanoyl-CoA. Reaction R04743.
(16) 3-Oxodecanoyl-CoA <=> Octanoyl-CoA + Acetyl-CoA. Octanoyl-CoA + Acetyl-CoA <=> CoA + 3-Oxodecanoyl-CoA (R03778, EC 2.3.1.16). Catalysed by acetyl-CoA acyltransferase: fadA.
(17) Octanoyl-CoA <=> trans-Oct-2-enoyl-CoA. Octanoyl-CoA + FAD <=> trans-Oct-2-enoyl-CoA + FADH2 (R03777, EC 1.3.8.7). Catalysed by acyl-CoA dehydrogenase: J0G10_10435.
(18) trans-Oct-2-enoyl-CoA <=> (S)-3-Hydroxyoctanoyl-CoA. (S)-3-Hydroxyoctanoyl-CoA <=> trans-Oct-2-enoyl-CoA + H2O (R04746, EC 4.2.1.17). Catalysed by enoyl-CoA hydratase: J0G10_15610; 3-hydroxyacyl-CoA dehydrogenase / enoyl-CoA hydratase / 3-hydroxybutyryl-CoA epimerase: J0G10_10070; 3-hydroxyacyl-CoA dehydrogenase / enoyl-CoA hydratase / 3-hydroxybutyryl-CoA epimerase / enoyl-CoA isomerase: fadB.
(19) (S)-3-Hydroxyoctanoyl-CoA <=> 3-Oxooctanoyl-CoA. (S)-3-Hydroxyoctanoyl-CoA + NAD+ <=> 3-Oxooctanoyl-CoA + NADH + H+ (R04745, EC 1.1.1.35). Catalysed by 3-hydroxyacyl-CoA dehydrogenase / enoyl-CoA hydratase / 3-hydroxybutyryl-CoA epimerase: J0G10_10070; 3-hydroxyacyl-CoA dehydrogenase / enoyl-CoA hydratase / 3-hydroxybutyryl-CoA epimerase / enoyl-CoA isomerase: fadB.
(20) 3-Oxooctanoyl-CoA <=> Hexanoyl-CoA + Acetyl-CoA. Hexanoyl-CoA + Acetyl-CoA <=> CoA + 3-Oxooctanoyl-CoA (R04747, EC 2.3.1.16). Catalysed by acetyl-CoA acyltransferase: fadA.
(21) Hexanoyl-CoA <=> trans-Hex-2-enoyl-CoA. Hexanoyl-CoA + FAD <=> trans-Hex-2-enoyl-CoA + FADH2 (R04751, EC 1.3.8.7). Catalysed by acyl-CoA dehydrogenase: J0G10_10435.
(22) trans-Hex-2-enoyl-CoA <=> (S)-Hydroxyhexanoyl-CoA. (S)-Hydroxyhexanoyl-CoA <=> trans-Hex-2-enoyl-CoA + H2O (R04749, EC 4.2.1.17). Catalysed by enoyl-CoA hydratase: J0G10_15610; 3-hydroxyacyl-CoA dehydrogenase / enoyl-CoA hydratase / 3-hydroxybutyryl-CoA epimerase: J0G10_10070; 3-hydroxyacyl-CoA dehydrogenase / enoyl-CoA hydratase / 3-hydroxybutyryl-CoA epimerase / enoyl-CoA isomerase: fadB.
(23) (S)-Hydroxyhexanoyl-CoA <=> 3-Oxohexanoyl-CoA. (S)-Hydroxyhexanoyl-CoA + NAD+ <=> 3-Oxohexanoyl-CoA + NADH + H+ (R04748, EC 1.1.1.35). Catalysed by 3-hydroxyacyl-CoA dehydrogenase / enoyl-CoA hydratase / 3-hydroxybutyryl-CoA epimerase: J0G10_10070; 3-hydroxyacyl-CoA dehydrogenase / enoyl-CoA hydratase / 3-hydroxybutyryl-CoA epimerase / enoyl-CoA isomerase: fadB.
(24) 3-Oxohexanoyl-CoA <=> Butanoyl-CoA + Acetyl-CoA. Acetyl-CoA + Butanoyl-CoA <=> CoA + 3-Oxohexanoyl-CoA (R01177, EC 2.3.1.16, 2.3.1.9). Catalysed by acetyl-CoA C-acetyltransferase: J0G10_04405, J0G10_10065, J0G10_12335; acetyl-CoA acyltransferase: fadA.
(25) Butanoyl-CoA <=> Crotonoyl-CoA. Butanoyl-CoA + FAD <=> FADH2 + Crotonoyl-CoA (R01175, EC 1.3.8.7). Catalysed by acyl-CoA dehydrogenase: J0G10_10435.
(26) Crotonoyl-CoA <=> (S)-3-Hydroxybutanoyl-CoA. (S)-3-Hydroxybutanoyl-CoA <=> Crotonoyl-CoA + H2O (R03026, EC 4.2.1.17). Catalysed by enoyl-CoA hydratase: J0G10_15610; 3-hydroxyacyl-CoA dehydrogenase / enoyl-CoA hydratase / 3-hydroxybutyryl-CoA epimerase: J0G10_10070; 3-hydroxyacyl-CoA dehydrogenase / enoyl-CoA hydratase / 3-hydroxybutyryl-CoA epimerase / enoyl-CoA isomerase: fadB.
(27) (S)-3-Hydroxybutanoyl-CoA <=> Acetoacetyl-CoA. (S)-3-Hydroxybutanoyl-CoA + NAD+ <=> Acetoacetyl-CoA + NADH + H+ (R01975, EC 1.1.1.35). Catalysed by 3-hydroxyacyl-CoA dehydrogenase / enoyl-CoA hydratase / 3-hydroxybutyryl-CoA epimerase: J0G10_10070; 3-hydroxyacyl-CoA dehydrogenase / enoyl-CoA hydratase / 3-hydroxybutyryl-CoA epimerase / enoyl-CoA isomerase: fadB.
(28) Acetoacetyl-CoA <=> Acetyl-CoA. 2 Acetyl-CoA <=> CoA + Acetoacetyl-CoA (R00238, EC 2.3.1.16, 2.3.1.9). Catalysed by acetyl-CoA C-acetyltransferase: J0G10_04405, J0G10_10065, J0G10_12335; acetyl-CoA acyltransferase: fadA.

Fatty acid biosynthesis, elongation (module M00083, complete in this genome)
(1) Acetyl-[acyl-carrier protein] + Malonyl-[acyl-carrier protein] <=> Acetoacetyl-[acp]. Reaction R04355.
(2) Acetoacetyl-[acp] <=> (3R)-3-Hydroxybutanoyl-[acyl-carrier protein]. (3R)-3-Hydroxybutanoyl-[acyl-carrier protein] + NADP+ <=> Acetoacetyl-[acp] + NADPH + H+ (R04533, EC 1.1.1.100). Catalysed by 3-oxoacyl-[acyl-carrier protein] reductase: fabG (J0G10_03175), J0G10_04400, J0G10_15845.
(3) (3R)-3-Hydroxybutanoyl-[acyl-carrier protein] <=> But-2-enoyl-[acyl-carrier protein]. (3R)-3-Hydroxybutanoyl-[acyl-carrier protein] <=> But-2-enoyl-[acyl-carrier protein] + H2O (R04428, EC 4.2.1.59). Catalysed by 3-hydroxyacyl-[acyl-carrier protein] dehydratase / trans-2-decenoyl-[acyl-carrier protein] isomerase: fabA (J0G10_23240); 3-hydroxyacyl-[acyl-carrier-protein] dehydratase: fabZ (J0G10_06835).
(4) But-2-enoyl-[acyl-carrier protein] <=> Butyryl-[acp]. Reaction R04429 or R04430.
(5) Butyryl-[acp] + Malonyl-[acyl-carrier protein] <=> 3-Oxohexanoyl-[acp]. Reaction R04952.
(6) 3-Oxohexanoyl-[acp] <=> (3R)-3-Hydroxyhexanoyl-[acyl-carrier protein]. (3R)-3-Hydroxyhexanoyl-[acyl-carrier protein] + NADP+ <=> 3-Oxohexanoyl-[acp] + NADPH + H+ (R04953, EC 1.1.1.100). Catalysed by 3-oxoacyl-[acyl-carrier protein] reductase: fabG, J0G10_04400, J0G10_15845.
(7) (3R)-3-Hydroxyhexanoyl-[acyl-carrier protein] <=> trans-Hex-2-enoyl-[acp]. (3R)-3-Hydroxyhexanoyl-[acyl-carrier protein] <=> trans-Hex-2-enoyl-[acp] + H2O (R04954, EC 4.2.1.59). Catalysed by 3-hydroxyacyl-[acyl-carrier protein] dehydratase / trans-2-decenoyl-[acyl-carrier protein] isomerase: fabA; 3-hydroxyacyl-[acyl-carrier-protein] dehydratase: fabZ.
(8) trans-Hex-2-enoyl-[acp] <=> Hexanoyl-[acp]. Reaction R04955 or R04956.
(9) Hexanoyl-[acp] + Malonyl-[acyl-carrier protein] <=> 3-Oxooctanoyl-[acp]. Reaction R04957.
(10) 3-Oxooctanoyl-[acp] <=> (3R)-3-Hydroxyoctanoyl-[acyl-carrier protein]. (3R)-3-Hydroxyoctanoyl-[acyl-carrier protein] + NADP+ <=> 3-Oxooctanoyl-[acp] + NADPH + H+ (R04536, EC 1.1.1.100). Catalysed by 3-oxoacyl-[acyl-carrier protein] reductase: fabG, J0G10_04400, J0G10_15845.
(11) (3R)-3-Hydroxyoctanoyl-[acyl-carrier protein] <=> trans-Oct-2-enoyl-[acp]. (3R)-3-Hydroxyoctanoyl-[acyl-carrier protein] <=> trans-Oct-2-enoyl-[acp] + H2O (R04537, EC 4.2.1.59). Catalysed by 3-hydroxyacyl-[acyl-carrier protein] dehydratase / trans-2-decenoyl-[acyl-carrier protein] isomerase: fabA; 3-hydroxyacyl-[acyl-carrier-protein] dehydratase: fabZ.
(12) trans-Oct-2-enoyl-[acp] <=> Octanoyl-[acp]. Reaction R04958 or R04959.
(13) Octanoyl-[acp] + Malonyl-[acyl-carrier protein] <=> 3-Oxodecanoyl-[acp]. Reaction R04960.
(14) 3-Oxodecanoyl-[acp] <=> (3R)-3-Hydroxydecanoyl-[acyl-carrier protein]. (3R)-3-Hydroxydecanoyl-[acyl-carrier protein] + NADP+ <=> 3-Oxodecanoyl-[acp] + NADPH (R04534, EC 1.1.1.100). Catalysed by 3-oxoacyl-[acyl-carrier protein] reductase: fabG, J0G10_04400, J0G10_15845.
(15) (3R)-3-Hydroxydecanoyl-[acyl-carrier protein] <=> trans-Dec-2-enoyl-[acp]. (3R)-3-Hydroxydecanoyl-[acyl-carrier protein] <=> trans-Dec-2-enoyl-[acp] + H2O (R04535, EC 4.2.1.59). Catalysed by 3-hydroxyacyl-[acyl-carrier protein] dehydratase / trans-2-decenoyl-[acyl-carrier protein] isomerase: fabA; 3-hydroxyacyl-[acyl-carrier-protein] dehydratase: fabZ.
(16) trans-Dec-2-enoyl-[acp] <=> Decanoyl-[acp]. Reaction R04961 or R04962.
(17) Decanoyl-[acp] + Malonyl-[acyl-carrier protein] <=> 3-Oxododecanoyl-[acp]. Reaction R04963.
(18) 3-Oxododecanoyl-[acp] <=> (3R)-3-Hydroxydodecanoyl-[acyl-carrier protein]. (3R)-3-Hydroxydodecanoyl-[acyl-carrier protein] + NADP+ <=> 3-Oxododecanoyl-[acp] + NADPH + H+ (R04964, EC 1.1.1.100). Catalysed by 3-oxoacyl-[acyl-carrier protein] reductase: fabG, J0G10_04400, J0G10_15845.
(19) (3R)-3-Hydroxydodecanoyl-[acyl-carrier protein] <=> trans-Dodec-2-enoyl-[acp]. (3R)-3-Hydroxydodecanoyl-[acyl-carrier protein] <=> trans-Dodec-2-enoyl-[acp] + H2O (R04965, EC 4.2.1.59). Catalysed by 3-hydroxyacyl-[acyl-carrier protein] dehydratase / trans-2-decenoyl-[acyl-carrier protein] isomerase: fabA; 3-hydroxyacyl-[acyl-carrier-protein] dehydratase: fabZ.
(20) trans-Dodec-2-enoyl-[acp] <=> Dodecanoyl-[acyl-carrier protein]. Reaction R04724 or R04725.
(21) Dodecanoyl-[acyl-carrier protein] + Malonyl-[acyl-carrier protein] <=> 3-Oxotetradecanoyl-[acp]. Reaction R04726.
(22) 3-Oxotetradecanoyl-[acp] <=> (3R)-3-Hydroxytetradecanoyl-[acyl-carrier protein]. (3R)-3-Hydroxytetradecanoyl-[acyl-carrier protein] + NADP+ <=> 3-Oxotetradecanoyl-[acp] + NADPH + H+ (R04566, EC 1.1.1.100). Catalysed by 3-oxoacyl-[acyl-carrier protein] reductase: fabG, J0G10_04400, J0G10_15845.
(23) (3R)-3-Hydroxytetradecanoyl-[acyl-carrier protein] <=> trans-Tetradec-2-enoyl-[acp]. (3R)-3-Hydroxytetradecanoyl-[acyl-carrier protein] <=> trans-Tetradec-2-enoyl-[acp] + H2O (R04568, EC 4.2.1.59). Catalysed by 3-hydroxyacyl-[acyl-carrier protein] dehydratase / trans-2-decenoyl-[acyl-carrier protein] isomerase: fabA; 3-hydroxyacyl-[acyl-carrier-protein] dehydratase: fabZ.
(24) trans-Tetradec-2-enoyl-[acp] <=> Tetradecanoyl-[acp]. Reaction R04966 or R04967.
(25) Tetradecanoyl-[acp] + Malonyl-[acyl-carrier protein] <=> 3-Oxohexadecanoyl-[acp]. Reaction R04968.
(26) 3-Oxohexadecanoyl-[acp] <=> (3R)-3-Hydroxypalmitoyl-[acyl-carrier protein]. (3R)-3-Hydroxypalmitoyl-[acyl-carrier protein] + NADP+ <=> 3-Oxohexadecanoyl-[acp] + NADPH + H+ (R04543, EC 1.1.1.100). Catalysed by 3-oxoacyl-[acyl-carrier protein] reductase: fabG, J0G10_04400, J0G10_15845.
(27) (3R)-3-Hydroxypalmitoyl-[acyl-carrier protein] <=> trans-Hexadec-2-enoyl-[acp]. (3R)-3-Hydroxypalmitoyl-[acyl-carrier protein] <=> trans-Hexadec-2-enoyl-[acp] + H2O (R04544, EC 4.2.1.59). Catalysed by 3-hydroxyacyl-[acyl-carrier protein] dehydratase / trans-2-decenoyl-[acyl-carrier protein] isomerase: fabA; 3-hydroxyacyl-[acyl-carrier-protein] dehydratase: fabZ.
(28) trans-Hexadec-2-enoyl-[acp] <=> Hexadecanoyl-[acp]. Reaction R04969 or R04970.

Tetrahydrofolate biosynthesis, GTP => THF (module M00126, complete in this genome)
(1) GTP <=> Formamidopyrimidine nucleoside triphosphate. GTP + H2O <=> Formamidopyrimidine nucleoside triphosphate (R00428, EC 3.5.4.16). Catalysed by GTP cyclohydrolase IA: folE (J0G10_05705), folE (J0G10_09945), folE (J0G10_16145); GTP cyclohydrolase IB: J0G10_00705.
(2) Formamidopyrimidine nucleoside triphosphate <=> 2,5-Diaminopyrimidine nucleoside triphosphate. Formamidopyrimidine nucleoside triphosphate + H2O <=> 2,5-Diaminopyrimidine nucleoside triphosphate + Formate (R05046, EC 3.5.4.16). Catalysed by GTP cyclohydrolase IA: folE; GTP cyclohydrolase IB: J0G10_00705.
(3) 2,5-Diaminopyrimidine nucleoside triphosphate <=> 2,5-Diamino-6-(5'-triphosphoryl-3',4'-trihydroxy-2'-oxopentyl)-amino-4-oxopyrimidine (R05048, EC 3.5.4.16). Catalysed by GTP cyclohydrolase IA: folE; GTP cyclohydrolase IB: J0G10_00705.
(4) 2,5-Diamino-6-(5'-triphosphoryl-3',4'-trihydroxy-2'-oxopentyl)-amino-4-oxopyrimidine <=> 7,8-Dihydroneopterin 3'-triphosphate. 7,8-Dihydroneopterin 3'-triphosphate + H2O <=> 2,5-Diamino-6-(5'-triphosphoryl-3',4'-trihydroxy-2'-oxopentyl)-amino-4-oxopyrimidine (R04639, EC 3.5.4.16). Catalysed by GTP cyclohydrolase IA: folE; GTP cyclohydrolase IB: J0G10_00705.
(5) 7,8-Dihydroneopterin 3'-triphosphate <=> Dihydroneopterin phosphate. Reaction R04638.
(6) Dihydroneopterin phosphate <=> 7,8-Dihydroneopterin. Reaction R04621.
  Alternative to steps 5-6: 7,8-Dihydroneopterin 3'-triphosphate <=> 7,8-Dihydroneopterin. 7,8-Dihydroneopterin 3'-triphosphate + 3 H2O <=> 7,8-Dihydroneopterin + 3 Orthophosphate (R04620, EC 3.1.3.1). Catalysed by alkaline phosphatase D: J0G10_03385, J0G10_05225.
(7) 7,8-Dihydroneopterin <=> 6-(Hydroxymethyl)-7,8-dihydropterin. 7,8-Dihydroneopterin <=> Glycolaldehyde + 6-(Hydroxymethyl)-7,8-dihydropterin (R03504, EC 4.1.2.25). Catalysed by 7,8-dihydroneopterin aldolase/epimerase/oxygenase: folB (J0G10_28090).
(8) 6-(Hydroxymethyl)-7,8-dihydropterin <=> 6-Hydroxymethyl-7,8-dihydropterin diphosphate. ATP + 6-(Hydroxymethyl)-7,8-dihydropterin <=> AMP + 6-Hydroxymethyl-7,8-dihydropterin diphosphate (R03503, EC 2.7.6.3). Catalysed by 2-amino-4-hydroxy-6-hydroxymethyldihydropteridine diphosphokinase: folK (J0G10_26350), folK (J0G10_28085).
(9) From the product of step 7: 6-(Hydroxymethyl)-7,8-dihydropterin <=> Dihydropteroate. 6-(Hydroxymethyl)-7,8-dihydropterin + 4-Aminobenzoate <=> Dihydropteroate + H2O (R03066, EC 2.5.1.15). Catalysed by dihydropteroate synthase: folP (J0G10_05095).
(10) From the product of step 8: 6-Hydroxymethyl-7,8-dihydropterin diphosphate <=> Dihydropteroate. 6-Hydroxymethyl-7,8-dihydropterin diphosphate + 4-Aminobenzoate <=> Diphosphate + Dihydropteroate (R03067, EC 2.5.1.15). Catalysed by dihydropteroate synthase: folP.
(11) Dihydropteroate <=> Dihydrofolate. ATP + Dihydropteroate + L-Glutamate <=> ADP + Orthophosphate + Dihydrofolate (R02237, EC 6.3.2.12, 6.3.2.17). Catalysed by dihydrofolate synthase / folylpolyglutamate synthase: folC (J0G10_11000).
(12) Dihydrofolate <=> Tetrahydrofolate. Tetrahydrofolate + NAD+ <=> Dihydrofolate + NADH + H+ (R00936, EC 1.5.1.3). Catalysed by dihydrofolate reductase: J0G10_29180; dihydromonapterin reductase / dihydrofolate reductase: folM (J0G10_05710). Alternatively: Tetrahydrofolate + NADP+ <=> Dihydrofolate + NADPH + H+ (R00939, EC 1.5.1.3). Catalysed by dihydrofolate reductase: J0G10_29180; dihydromonapterin reductase / dihydrofolate reductase: folM.

De novo purine biosynthesis, PRPP + glutamine => IMP (module M00048, complete in this genome)
(1) 5-Phospho-alpha-D-ribose 1-diphosphate + L-Glutamine <=> 5-Phosphoribosylamine. 5-Phosphoribosylamine + Diphosphate + L-Glutamate <=> L-Glutamine + 5-Phospho-alpha-D-ribose 1-diphosphate + H2O (R01072, EC 2.4.2.14). Catalysed by amidophosphoribosyltransferase: purF (J0G10_11015).
(2) 5-Phosphoribosylamine <=> 5'-Phosphoribosylglycinamide. ATP + 5-Phosphoribosylamine + Glycine <=> ADP + Orthophosphate + 5'-Phosphoribosylglycinamide (R04144, EC 6.3.4.13). Catalysed by phosphoribosylamine---glycine ligase: purD (J0G10_04175).
(3) 5'-Phosphoribosylglycinamide <=> 5'-Phosphoribosyl-N-formylglycinamide. 10-Formyltetrahydrofolate + 5'-Phosphoribosylglycinamide <=> Tetrahydrofolate + 5'-Phosphoribosyl-N-formylglycinamide (R04325, EC 2.1.2.2). Catalysed by phosphoribosylglycinamide formyltransferase 1: purN (J0G10_09505). Alternatively: Formate + ATP + 5'-Phosphoribosylglycinamide <=> ADP + Orthophosphate + 5'-Phosphoribosyl-N-formylglycinamide (R06974, EC 6.3.1.21). Catalysed by phosphoribosylglycinamide formyltransferase 2: purT (J0G10_06370).
(4) 5'-Phosphoribosyl-N-formylglycinamide <=> 2-(Formamido)-N1-(5'-phosphoribosyl)acetamidine. ATP + 5'-Phosphoribosyl-N-formylglycinamide + L-Glutamine + H2O <=> ADP + Orthophosphate + 2-(Formamido)-N1-(5'-phosphoribosyl)acetamidine + L-Glutamate (R04463, EC 6.3.5.3). Catalysed by phosphoribosylformylglycinamidine synthase: purL (J0G10_06300).
(5) 2-(Formamido)-N1-(5'-phosphoribosyl)acetamidine <=> Aminoimidazole ribotide. ATP + 2-(Formamido)-N1-(5'-phosphoribosyl)acetamidine <=> ADP + Orthophosphate + Aminoimidazole ribotide (R04208, EC 6.3.3.1). Catalysed by phosphoribosylformylglycinamidine cyclo-ligase: purM (J0G10_09510).
(6) Aminoimidazole ribotide <=> 5-Carboxyamino-1-(5-phospho-D-ribosyl)imidazole. Reaction R07404.
(7) 5-Carboxyamino-1-(5-phospho-D-ribosyl)imidazole <=> 1-(5-Phospho-D-ribosyl)-5-amino-4-imidazolecarboxylate (R07405, EC 5.4.99.18). Catalysed by 5-(carboxyamino)imidazole ribonucleotide mutase: purE (J0G10_00525).
(8) 1-(5-Phospho-D-ribosyl)-5-amino-4-imidazolecarboxylate <=> 1-(5'-Phosphoribosyl)-5-amino-4-(N-succinocarboxamide)-imidazole. ATP + 1-(5-Phospho-D-ribosyl)-5-amino-4-imidazolecarboxylate + L-Aspartate <=> ADP + Orthophosphate + 1-(5'-Phosphoribosyl)-5-amino-4-(N-succinocarboxamide)-imidazole (R04591, EC 6.3.2.6). Catalysed by phosphoribosylaminoimidazole-succinocarboxamide synthase: purC (J0G10_08155).
(9) 1-(5'-Phosphoribosyl)-5-amino-4-(N-succinocarboxamide)-imidazole <=> 1-(5'-Phosphoribosyl)-5-amino-4-imidazolecarboxamide. 1-(5'-Phosphoribosyl)-5-amino-4-(N-succinocarboxamide)-imidazole <=> Fumarate + 1-(5'-Phosphoribosyl)-5-amino-4-imidazolecarboxamide (R04559, EC 4.3.2.2). Catalysed by adenylosuccinate lyase: purB (J0G10_19185).
(10) 1-(5'-Phosphoribosyl)-5-amino-4-imidazolecarboxamide <=> 1-(5'-Phosphoribosyl)-5-formamido-4-imidazolecarboxamide. 10-Formyltetrahydrofolate + 1-(5'-Phosphoribosyl)-5-amino-4-imidazolecarboxamide <=> Tetrahydrofolate + 1-(5'-Phosphoribosyl)-5-formamido-4-imidazolecarboxamide (R04560, EC 2.1.2.3). Catalysed by phosphoribosylaminoimidazolecarboxamide formyltransferase / IMP cyclohydrolase: purH (J0G10_04180).
(11) 1-(5'-Phosphoribosyl)-5-formamido-4-imidazolecarboxamide <=> IMP. IMP + H2O <=> 1-(5'-Phosphoribosyl)-5-formamido-4-imidazolecarboxamide (R01127, EC 3.5.4.10). Catalysed by phosphoribosylaminoimidazolecarboxamide formyltransferase / IMP cyclohydrolase: purH.

Valine/isoleucine biosynthesis, pyruvate => valine / 2-oxobutanoate => isoleucine (module M00019, complete in this genome)
(1) Pyruvate <=> (S)-2-Acetolactate. (S)-2-Acetolactate + CO2 <=> 2 Pyruvate (R00226, EC 2.2.1.6). Catalysed by acetolactate synthase I/III small subunit: ilvN (J0G10_26235).
(2) (S)-2-Acetolactate <=> 3-Hydroxy-3-methyl-2-oxobutanoic acid (R05071, EC 1.1.1.86). Catalysed by ketol-acid reductoisomerase: ilvC (J0G10_26230).
(3) 3-Hydroxy-3-methyl-2-oxobutanoic acid => (R)-2,3-Dihydroxy-3-methylbutanoate. (R)-2,3-Dihydroxy-3-methylbutanoate + NADP+ <=> 3-Hydroxy-3-methyl-2-oxobutanoic acid + NADPH + H+ (R04440, EC 1.1.1.86). Catalysed by ketol-acid reductoisomerase: ilvC.
  Alternative to steps 2-3: (S)-2-Acetolactate => (R)-2,3-Dihydroxy-3-methylbutanoate. (R)-2,3-Dihydroxy-3-methylbutanoate + NADP+ <=> (S)-2-Acetolactate + NADPH + H+ (R04439, EC 1.1.1.86). Catalysed by ketol-acid reductoisomerase: ilvC.
(4) (R)-2,3-Dihydroxy-3-methylbutanoate <=> 3-Methyl-2-oxobutanoic acid. (R)-2,3-Dihydroxy-3-methylbutanoate <=> 3-Methyl-2-oxobutanoic acid + H2O (R04441, EC 4.2.1.9). Catalysed by dihydroxy-acid dehydratase: ilvD (J0G10_29165).
(5) 3-Methyl-2-oxobutanoic acid <=> L-Valine. Reaction R01214.
(6) New starting compound: 2-Oxobutanoate <=> (S)-2-Aceto-2-hydroxybutanoate. Pyruvate + 2-Oxobutanoate <=> (S)-2-Aceto-2-hydroxybutanoate + CO2 (R08648, EC 2.2.1.6). Catalysed by acetolactate synthase I/III small subunit: ilvN.
(7) (S)-2-Aceto-2-hydroxybutanoate <=> (R)-3-Hydroxy-3-methyl-2-oxopentanoate (R05069, EC 1.1.1.86). Catalysed by ketol-acid reductoisomerase: ilvC.
(8) (R)-3-Hydroxy-3-methyl-2-oxopentanoate => (R)-2,3-Dihydroxy-3-methylpentanoate. (R)-2,3-Dihydroxy-3-methylpentanoate + NADP+ <=> (R)-3-Hydroxy-3-methyl-2-oxopentanoate + NADPH + H+ (R05068, EC 1.1.1.86). Catalysed by ketol-acid reductoisomerase: ilvC.
(9) (R)-2,3-Dihydroxy-3-methylpentanoate <=> (S)-3-Methyl-2-oxopentanoic acid. (R)-2,3-Dihydroxy-3-methylpentanoate <=> (S)-3-Methyl-2-oxopentanoic acid + H2O (R05070, EC 4.2.1.9). Catalysed by dihydroxy-acid dehydratase: ilvD.
(10) (S)-3-Methyl-2-oxopentanoic acid <=> L-Isoleucine. Reaction R02199.

Ubiquinone biosynthesis, prokaryotes, chorismate (+ polyprenyl-PP) => ubiquinol (module M00117, complete in this genome)
(1) Chorismate <=> 4-Hydroxybenzoate. 4-Hydroxybenzoate + Pyruvate <=> Chorismate (R01302, EC 4.1.3.40). Catalysed by chorismate lyase: J0G10_00430.
(2) 4-Hydroxybenzoate + all-trans-Polyprenyl diphosphate <=> 4-Hydroxy-3-polyprenylbenzoate. all-trans-Polyprenyl diphosphate + 4-Hydroxybenzoate <=> 4-Hydroxy-3-polyprenylbenzoate + Diphosphate (R05000, EC 2.5.1.39). Catalysed by 4-hydroxybenzoate polyprenyltransferase: ubiA (J0G10_00435).
(3) 4-Hydroxy-3-polyprenylbenzoate <=> 2-Polyprenylphenol. 2-Polyprenylphenol + CO2 <=> 4-Hydroxy-3-polyprenylbenzoate (R04985, EC 4.1.1.98). Catalysed by 4-hydroxy-3-polyprenylbenzoate decarboxylase: ubiD (J0G10_29620); flavin prenyltransferase: J0G10_12525, ubiX (J0G10_27255).
(4) 2-Polyprenylphenol <=> 2-Polyprenyl-6-hydroxyphenol. 2-Polyprenylphenol + NADPH + H+ + Oxygen <=> 2-Polyprenyl-6-hydroxyphenol + NADP+ + H2O (R08768, EC 1.14.13.240). Catalysed by 2-polyprenylphenol 6-hydroxylase: J0G10_29515.
(5) 2-Polyprenyl-6-hydroxyphenol <=> 2-Polyprenyl-6-methoxyphenol. 2-Polyprenyl-6-hydroxyphenol + S-Adenosyl-L-methionine <=> 2-Polyprenyl-6-methoxyphenol + S-Adenosyl-L-homocysteine (R08769, EC 2.1.1.222). Catalysed by 2-polyprenyl-6-hydroxyphenyl methylase / 3-demethylubiquinone-9 3-methyltransferase: ubiG (J0G10_21855).
(6) 2-Polyprenyl-6-methoxyphenol <=> 2-Methoxy-6-all-trans-polyprenyl-1,4-benzoquinol. 2-Polyprenyl-6-methoxyphenol + Oxygen <=> 2-Methoxy-6-all-trans-polyprenyl-1,4-benzoquinol + H2O (R12658, EC 1.14.13.-). Catalysed by 2-octaprenyl-6-methoxyphenol hydroxylase: ubiH (J0G10_29525).
(7) 2-Methoxy-6-all-trans-polyprenyl-1,4-benzoquinol <=> 5-Methoxy-2-methyl-3-(all-trans-polyprenyl)benzene-1,4-diol. S-Adenosyl-L-methionine + 2-Methoxy-6-all-trans-polyprenyl-1,4-benzoquinol <=> S-Adenosyl-L-homocysteine + 5-Methoxy-2-methyl-3-(all-trans-polyprenyl)benzene-1,4-diol (R09737, EC 2.1.1.201). Catalysed by demethylmenaquinone methyltransferase / 2-methoxy-6-polyprenyl-1,4-benzoquinol methylase: ubiE (J0G10_02990).
(8) 5-Methoxy-2-methyl-3-(all-trans-polyprenyl)benzene-1,4-diol <=> 3-Demethylubiquinol. 5-Methoxy-2-methyl-3-(all-trans-polyprenyl)benzene-1,4-diol + Reduced acceptor + Oxygen <=> 3-Demethylubiquinol + Acceptor + H2O (R12067, EC 1.14.99.60). Catalysed by 3-demethoxyubiquinol 3-hydroxylase: coq7 (J0G10_27915).
(9) 3-Demethylubiquinol <=> Ubiquinol. S-Adenosyl-L-methionine + 3-Demethylubiquinol <=> S-Adenosyl-L-homocysteine + Ubiquinol (R12657, EC 2.1.1.64). Catalysed by 2-polyprenyl-6-hydroxyphenyl methylase / 3-demethylubiquinone-9 3-methyltransferase: ubiG.

Heme biosynthesis, plants and bacteria, glutamate => heme (module M00121, complete in this genome)
(1) L-Glutamate <=> L-Glutamyl-tRNA(Glu). Reaction R05578.
(2) L-Glutamyl-tRNA(Glu) <=> (S)-4-Amino-5-oxopentanoate. Reaction R04109.
(3) (S)-4-Amino-5-oxopentanoate <=> 5-Aminolevulinate. 5-Aminolevulinate <=> (S)-4-Amino-5-oxopentanoate (R02272, EC 5.4.3.8). Catalysed by glutamate-1-semialdehyde 2,1-aminomutase: hemL (J0G10_27045).
(4) 5-Aminolevulinate <=> Porphobilinogen. 2 5-Aminolevulinate <=> Porphobilinogen + 2 H2O (R00036, EC 4.2.1.24). Catalysed by porphobilinogen synthase: hemB (J0G10_20020), hemB (J0G10_29675).
(5) Porphobilinogen <=> Hydroxymethylbilane. 4 Porphobilinogen + H2O <=> Hydroxymethylbilane + 4 Ammonia (R00084, EC 2.5.1.61). Catalysed by hydroxymethylbilane synthase: hemC (J0G10_29780).
(6) Hydroxymethylbilane <=> Uroporphyrinogen III. Hydroxymethylbilane <=> Uroporphyrinogen III + H2O (R03165, EC 4.2.1.75). Catalysed by uroporphyrinogen-III synthase: J0G10_29775.
(7) Uroporphyrinogen III <=> Coproporphyrinogen III. Uroporphyrinogen III <=> Coproporphyrinogen III + 4 CO2 (R03197, EC 4.1.1.37). Catalysed by uroporphyrinogen decarboxylase: hemE (J0G10_03130).
(8) Coproporphyrinogen III <=> Protoporphyrinogen IX. Coproporphyrinogen III + Oxygen <=> Protoporphyrinogen IX + 2 CO2 + 2 H2O (R03220, EC 1.3.3.3). Catalysed by coproporphyrinogen III oxidase: hemF (J0G10_01085). Alternatively: Coproporphyrinogen III + 2 S-Adenosyl-L-methionine <=> Protoporphyrinogen IX + 2 CO2 + 2 L-Methionine + 2 5'-Deoxyadenosine (R06895, EC 1.3.98.3). Catalysed by oxygen-independent coproporphyrinogen III oxidase: hemN (J0G10_10455).
(9) Protoporphyrinogen IX <=> Protoporphyrin. Protoporphyrinogen IX + 3 Acceptor <=> Protoporphyrin + 3 Reduced acceptor (R12605, EC 1.3.99.-). Catalysed by protoporphyrinogen IX oxidase: hemJ (J0G10_27890).
(10) Protoporphyrin <=> Heme. Protoporphyrin + Fe2+ <=> Heme + 2 H+ (R00310, EC 4.98.1.1). Catalysed by protoporphyrin/coproporphyrin ferrochelatase: hemH (J0G10_25910).

Methylcitrate cycle (module M00982, complete in this genome)
(1) Oxaloacetate + Propanoyl-CoA <=> 2-Methylcitrate. 2-Methylcitrate + CoA <=> Propanoyl-CoA + Oxaloacetate + H2O (R00931, EC 2.3.3.5). Catalysed by 2-methylcitrate synthase: prpC (J0G10_10205).
(2) 2-Methylcitrate <=> 2-Methyl-trans-aconitate. 2-Methylcitrate <=> 2-Methyl-trans-aconitate + H2O (R11263, EC 4.2.1.117). Catalysed by 2-methylcitrate dehydratase (2-methyl-trans-aconitate forming): acnD (J0G10_10210).
(3) 2-Methyl-trans-aconitate <=> (Z)-But-2-ene-1,2,3-tricarboxylate (R11264, EC 5.3.3.-). Catalysed by 2-methylaconitate isomerase: prpF (J0G10_10215).
  Alternative to steps 2-3: 2-Methylcitrate <=> (Z)-But-2-ene-1,2,3-tricarboxylate. 2-Methylcitrate <=> (Z)-But-2-ene-1,2,3-tricarboxylate + H2O (R04424, EC 4.2.1.79). Catalysed by 2-methylcitrate dehydratase: prpD (J0G10_10220).
(4) (Z)-But-2-ene-1,2,3-tricarboxylate <=> (2S,3R)-3-Hydroxybutane-1,2,3-tricarboxylate. (2S,3R)-3-Hydroxybutane-1,2,3-tricarboxylate <=> (Z)-But-2-ene-1,2,3-tricarboxylate + H2O (R04425, EC 4.2.1.99). Catalysed by aconitate hydratase 2 / 2-methylisocitrate dehydratase: acnB (J0G10_12630); aconitate hydratase A / 2-methylisocitrate dehydratase: acnA (J0G10_20910), acnA (J0G10_22680).
(5) (2S,3R)-3-Hydroxybutane-1,2,3-tricarboxylate <=> Succinate. (2S,3R)-3-Hydroxybutane-1,2,3-tricarboxylate <=> Pyruvate + Succinate (R00409, EC 4.1.3.30). Catalysed by isocitrate/methylisocitrate lyase: aceA (J0G10_19205); methylisocitrate lyase: prpB (J0G10_10200).
(6) Succinate <=> Fumarate. Quinone + Succinate <=> Hydroquinone + Fumarate (R02164, EC 1.3.5.1). Catalysed by succinate dehydrogenase cytochrome b subunit: sdhC (J0G10_09390); succinate dehydrogenase membrane anchor subunit: sdhD (J0G10_09395).
(7) Fumarate <=> (S)-Malate. (S)-Malate <=> Fumarate + H2O (R01082, EC 4.2.1.2). Catalysed by fumarate hydratase, class I: J0G10_24505.
(8) (S)-Malate <=> Oxaloacetate. (S)-Malate + Quinone <=> Oxaloacetate + Hydroquinone (R00361, EC 1.1.5.4). Catalysed by malate dehydrogenase (quinone): mqo (J0G10_12475), mqo (J0G10_25880).

Gluconeogenesis, oxaloacetate => fructose-6P (module M00003, complete in this genome)
(1) Oxaloacetate <=> Phosphoenolpyruvate. ATP + Oxaloacetate <=> ADP + Phosphoenolpyruvate + CO2 (R00341, EC 4.1.1.49). Catalysed by phosphoenolpyruvate carboxykinase (ATP): J0G10_02355.
(2) Phosphoenolpyruvate <=> 2-Phospho-D-glycerate. 2-Phospho-D-glycerate <=> Phosphoenolpyruvate + H2O (R00658, EC 4.2.1.11). Catalysed by enolase 1/2/3: eno (J0G10_06880), eno (J0G10_22650).
(3) 2-Phospho-D-glycerate <=> 3-Phospho-D-glycerate (R01518, EC 5.4.2.12). Catalysed by 2,3-bisphosphoglycerate-independent phosphoglycerate mutase: J0G10_02735, J0G10_22635.
(4) 3-Phospho-D-glycerate <=> 3-Phospho-D-glyceroyl phosphate. ATP + 3-Phospho-D-glycerate <=> ADP + 3-Phospho-D-glyceroyl phosphate (R01512, EC 2.7.2.3). Catalysed by phosphoglycerate kinase: J0G10_28695.
(5) 3-Phospho-D-glyceroyl phosphate <=> D-Glyceraldehyde 3-phosphate. D-Glyceraldehyde 3-phosphate + Orthophosphate + NAD+ <=> 3-Phospho-D-glyceroyl phosphate + NADH + H+ (R01061, EC 1.2.1.12). Catalysed by glyceraldehyde 3-phosphate dehydrogenase (phosphorylating): J0G10_20780, gap (J0G10_24105).
(6) D-Glyceraldehyde 3-phosphate <=> Glycerone phosphate (R01015, EC 5.3.1.1). Catalysed by triosephosphate isomerase (TIM): J0G10_05105, J0G10_22645.
(7) Glycerone phosphate + D-Glyceraldehyde 3-phosphate <=> D-Fructose 1,6-bisphosphate. D-Fructose 1,6-bisphosphate <=> Glycerone phosphate + D-Glyceraldehyde 3-phosphate (R01068, EC 4.1.2.13). Catalysed by fructose-bisphosphate aldolase, class II: fba (J0G10_28680).
(8) D-Fructose 1,6-bisphosphate <=> D-Fructose 6-phosphate. D-Fructose 1,6-bisphosphate + H2O <=> D-Fructose 6-phosphate + Orthophosphate (R00762, EC 3.1.3.11). Catalysed by fructose-1,6-bisphosphatase I: J0G10_02825.

PreQ1 biosynthesis, GTP => 7-Aminomethyl-7-deazaguanine (module M00988, complete in this genome)
(1) GTP <=> Formamidopyrimidine nucleoside triphosphate. Reaction R00428 (folE, J0G10_00705), as in step 1 of module M00126.
